GCF_001425355 (apachecolab/GEM-Generation-Pipeline): Transport, ABC system
Organism: an organism or community that the file does not name
3 reactions and 3 genes.
The model file names no subsystems; reactions are grouped by the subsystem or pathway that their identifiers have in BiGG, VMH, KEGG or MetaCyc, so a group may be only a fragment of its pathway.

1. Phenylacetaldehyde transport via ABC system  periplasm (PACALtabcpp)
   ATP [cytosol] + H2O [cytosol] + Phenylacetaldehyde [periplasm] → ADP [cytosol] + H+ [cytosol] + Phenylacetaldehyde [cytosol] + Phosphate [cytosol]
   Genes: WP_055985713.1

2. Phenyl ethylamine transport via ABC system  periplasm (PEAtabcpp)
   ATP [cytosol] + H2O [cytosol] + Phenethylamine [periplasm] → ADP [cytosol] + H+ [cytosol] + Phenethylamine [cytosol] + Phosphate [cytosol]
   Genes: WP_055985713.1

3. Siroheme transport via ABC system  periplasm to cytosol (SHEME2abcpp)
   ATP [cytosol] + H2O [cytosol] + Siroheme [periplasm] → ADP [cytosol] + H+ [cytosol] + Phosphate [cytosol] + Siroheme [cytosol]
   Genes: WP_055981453.1 and WP_055981456.1

Genes: WP_055985713.1, WP_055981453.1, WP_055981456.1